One subsystem of AGORA2 Salmonella enterica subsp enterica serovar Dublin str SL1438, a genome-scale metabolic model of Salmonella enterica subsp enterica serovar Dublin str SL1438, version 2.01: 6 reactions and 14 genes.

1. Oxaloacetate Decarboxylase, EC 1.1.1.38, 1.1.1.40, 4.1.1.-, 4.1.1.3
   proton + Oxaloacetate -> Carbon dioxide + Pyruvate  (cytosol)
   Genes: (SEEDSL_RS40875 or SEEDSL_RS47310) or (SEEDSL_RS42735 or SEEDSL_RS25720)

2. Propanoate:CoA ligase (AMP-forming) irreversible
   ATP + proton + Propionate -> Propinol adenylate + Diphosphate  (cytosol)
   Genes: WP_000083868.1 or SEEDSL_RS27455

3. Propinol Adenylate:Coa Ligase (AMP-Forming) Ec:6.2.1.17 Ec:6.2.1.1
   Propinol adenylate + Coenzyme A <-> AMP + proton + Propanoyl-CoA  (cytosol)
   Genes: SEEDSL_RS27455 or WP_000083868.1

4. ATP:(R)-Glycerate 3-Phosphotransferase Ec:2.7.1.31
   ATP + D-glycerate -> 3-Phospho-D-glycerate + ADP + proton  (cytosol)
   Genes: (SEEDSL_RS40095 or WP_000706370.1 or WP_000706327.1 or SEEDSL_RS42050 or WP_000706485.1 or SEEDSL_RS30015) or SEEDSL_RS44505

5. Isocitrate:NADP+ Oxidoreductase (Decarboxylating) Ec:1.1.1.42
   Isocitrate + Nicotinamide adenine dinucleotide phosphate <-> oxalatosuccinate(3-) + proton + Nicotinamide adenine dinucleotide phosphate - reduced  (cytosol)
   Genes: SEEDSL_RS35560

6. Oxalosuccinate:NADP+ Oxidoreductase (Decarboxylating) Ec:1.1.1.42
   oxalatosuccinate(3-) + proton -> 2-Oxoglutarate + Carbon dioxide  (cytosol)
   Genes: SEEDSL_RS35560

Subsystem: Unassigned